One carbon pool by folate in Bradyrhizobium japonicum USDA 6
Subsystem of KBase model GCF_000284375.1, a genome-scale metabolic model of Bradyrhizobium japonicum USDA 6. It holds 7 reactions and 4 genes.
The model file names no subsystems; reactions are grouped by the subsystem or pathway that their identifiers have in BiGG, VMH, KEGG or MetaCyc, so a group may be only a fragment of its pathway.

1. 5-methyltetrahydrofolate:NADP+ oxidoreductase, EC 1.5.1.20
   NADP + 5-Methyltetrahydrofolate ⇌ NADPH + H+ + 5-10-Methylenetetrahydrofolate  (cytosol)
   Genes: BJ6T_RS40240

2. 5,10-methylenetetrahydrofolate:NADP+ oxidoreductase, EC 1.5.1.5
   NADP + 5-10-Methylenetetrahydrofolate ⇌ NADPH + 5-10-Methenyltetrahydrofolate  (cytosol)
   Genes: BJ6T_RS02500

3. 5,10-Methenyltetrahydrofolate 5-hydrolase(decyclizing), EC 3.5.4.9
   H2O + 5-10-Methenyltetrahydrofolate ⇌ H+ + 10-Formyltetrahydrofolate  (cytosol)
   Genes: BJ6T_RS02500

4. 5-methyltetrahydrofolate:NAD+ oxidoreductase, EC 1.5.1.20
   NAD + 5-Methyltetrahydrofolate ⇌ NADH + H+ + 5-10-Methylenetetrahydrofolate  (cytosol)
   Genes: BJ6T_RS40240

5. 5-Formyltetrahydrofolate cyclo-ligase (ADP-forming), EC 6.3.3.2
   ATP + 5-Formyltetrahydrofolate → ADP + Phosphate + 5-10-Methenyltetrahydrofolate  (cytosol)
   Genes: BJ6T_RS39690

6. 5,6,7,8-Tetrahydrofolate:NADP+ oxidoreductase, EC 1.5.1.3
   NADP + Tetrahydrofolate ⇌ NADPH + H+ + Dihydrofolate  (cytosol)
   Genes: BJ6T_RS14125

7. Dihydrofolate:NADP+ oxidoreductase, EC 1.5.1.3
   NADP + Dihydrofolate ⇌ NADPH + H+ + Folate  (cytosol)
   Genes: BJ6T_RS14125